One subsystem of Lactobacillus kunkeei EFB6 (Tjmoutinho/Lactobacillus), a genome-scale metabolic model of Apilactobacillus kunkeei EFB6: 11 reactions and 12 genes.
The model file names no subsystems; reactions are grouped by the subsystem or pathway that their identifiers have in BiGG, VMH, KEGG or MetaCyc, so a group may be only a fragment of its pathway.

1. beta-D-Glucose:NAD+ 1-oxoreductase, EC 1.1.1.118, 1.1.1.47
   NAD + beta-D-Glucose <=> NADH + H+ + Gluconolactone  (cytosol)
   Genes: 1419324_._3_._peg_._1285 or 1419324_._3_._peg_._1285

2. beta-D-Glucose:NADP+ 1-oxoreductase, EC 1.1.1.119, 1.1.1.47
   NADP + beta-D-Glucose <=> NADPH + H+ + Gluconolactone  (cytosol)
   Genes: 1419324_._3_._peg_._1285 or 1419324_._3_._peg_._1285

3. ATP:2-dehydro-3-deoxy-D-gluconate 6-phosphotransferase, EC 2.7.1.178, 2.7.1.45
   ATP + 2-keto-3-deoxygluconate <=> ADP + H+ + 2-Keto-3-deoxy-6-phosphogluconate  (cytosol)
   Genes: 1419324_._3_._peg_._241 or 1419324_._3_._peg_._473

4. ATP:D-Gluconate 6-phosphotransferase, EC 2.7.1.12
   ATP + GLCN <=> ADP + H+ + 6-Phospho-D-gluconate  (cytosol)
   Genes: 1419324_._3_._peg_._1017 or 1419324_._3_._peg_._1017

5. 6-Phospho-D-gluconate:NADP+ 2-oxidoreductase (decarboxylating), EC 1.1.1.351, 1.1.1.44
   NADP + 6-Phospho-D-gluconate => NADPH + CO2 + D-Ribulose5-phosphate  (cytosol)
   Genes: 1419324_._3_._peg_._768

6. D-Ribulose-5-phosphate 3-epimerase, EC 5.1.3.1
   D-Ribulose5-phosphate <=> D-Xylulose5-phosphate  (cytosol)
   Genes: 1419324_._3_._peg_._23

7. D-Xylulose 5-phosphate D-glyceraldehyde-3-phosphate-lyase (adding phosphate; acetyl-phosphate-forming), EC 4.1.2.22, 4.1.2.9
   Phosphate + D-Xylulose5-phosphate => H2O + Glyceraldehyde3-phosphate + Acetylphosphate  (cytosol)
   Genes: 1419324_._3_._peg_._392

8. beta-D-Glucose-6-phosphate:NADP+ 1-oxoreductase, EC 1.1.1.49
   NADP + beta-D-Glucose 6-phosphate <=> NADPH + H+ + 6-phospho-D-glucono-1-5-lactone  (cytosol)
   Genes: 1419324_._3_._peg_._769

9. 6-Phospho-D-glucono-1,5-lactone lactonohydrolase, EC 3.1.1.31
   H2O + 6-phospho-D-glucono-1-5-lactone => H+ + 6-Phospho-D-gluconate  (cytosol)
   Genes: 1419324_._3_._peg_._1230

10. D-Ribose 1,5-phosphomutase, EC 5.4.2.2, 5.4.2.7
   Ribose 1-phosphate <=> ribose-5-phosphate  (cytosol)
   Genes: 1419324_._3_._peg_._238

11. ATP:D-ribose-5-phosphate diphosphotransferase, EC 2.7.6.1
   ATP + ribose-5-phosphate <=> AMP + H+ + PRPP  (cytosol)
   Genes: 1419324_._3_._peg_._608 or 1419324_._3_._peg_._684

Subsystem: Pentose phosphate pathway